One subsystem of Shewanella_oneidensis_MR-1_SEED_model (yw595/SEED), a genome-scale metabolic model of Shewanella oneidensis: 4 reactions and 2 genes.
The model file names no subsystems; reactions are grouped by the subsystem or pathway that their identifiers have in BiGG, VMH, KEGG or MetaCyc, so a group may be only a fragment of its pathway.

reaction | equation | compartment | EC | gene rule | PMID
Chorismate pyruvatemutase | Chorismate → Prephenate | cytosol | 5.4.99.5 | (peg.1228) or (peg.1233) | -
Prephenate:NADP+ oxidoreductase(decarboxylating) | NADP + Prephenate → NADPH + CO2 + p-hydroxyphenylpyruvate | cytosol | 1.3.1.13 | peg.1228 | -
Prephenate hydro-lyase (decarboxylating) | H+ + Prephenate → H2O + CO2 + Phenylpyruvate | cytosol | 4.2.1.91 | peg.1233 | -
Prephenate:NAD+ oxidoreductase(decarboxylating) | NAD + Prephenate → NADH + CO2 + p-hydroxyphenylpyruvate | cytosol | 1.3.1.43 | peg.1228 | -

Subsystem: Phenylalanine and Tyrosine Branches from Chorismate (Phoenix copy)